One subsystem of Block_7_Print_Model (tkn-tub/bioelectrodynamics), a genome-scale metabolic model of Homo sapiens: 3 reactions and 7 genes.
The model file names no subsystems; reactions are grouped by the subsystem or pathway that their identifiers have in BiGG, VMH, KEGG or MetaCyc, so a group may be only a fragment of its pathway.

reaction | equation | compartment | EC | gene rule | PMID
Glutamine-Fructose-6-Phosphate Transaminase | D-Fructose 6-Phosphate + L-Glutamine -> D-Glucosamine-6-Phosphate + L-Glutamate | cytoplasm | 2.6.1.16 | GFPT1 or GFPT2 | -
Myo-Inositol 1-Phosphatase | H2O + 1D-Myo-Inositol 1-Phosphate -> Myo-Inositol + Orthophosphate | cytoplasm | 3.1.3.25 | IMPA1 or IMPA2 or MTMR1 or MTMR2 | -
UDPglucose 6-Dehydrogenase | H2O + 2 NAD+ + Uridine-5'-Diphosphate-Glucose -> 3 H+ + 2 NADH + Uridine-5'-Diphosphate-Glucuronate | cytoplasm | 1.1.1.22 | UGDH | -

Genes: GFPT1, GFPT2, IMPA1, IMPA2, MTMR1, MTMR2, UGDH

Subsystem: Cell Envelope Biosynthesis